modelSCE_hLF (edkerk/pcSecYeastSpecies): Reactions with no subsystem (part 21 of 120)
Organism: Saccharomyces cerevisiae S288C
21266 reactions and 874 genes.

4081. diacylglycerol acyltransferase (1-18:0, 2-18:1, 3-16:0), lipid particle
   palmitoyl-CoA + diglyceride (1-18:0, 2-18:1) => CoA + triglyceride (1-18:0, 2-18:1, 3-16:0)  (lipid particle)
   Genes: DGA1

4082. TAG lipase (1-18:0, 2-18:1, 3-16:0), lipid particle
   triglyceride (1-18:0, 2-18:1, 3-16:0) + H2O => H+ + palmitate + diglyceride (1-18:0, 2-18:1)  (lipid particle)
   Genes: LDH1

4083. diacylglycerol acyltransferase (1-18:0, 2-18:1, 3-16:1), lipid particle
   palmitoleoyl-CoA(4-) + diglyceride (1-18:0, 2-18:1) => CoA + triglyceride (1-18:0, 2-18:1, 3-16:1)  (lipid particle)
   Genes: DGA1

4084. TAG lipase (1-18:0, 2-18:1, 3-16:1), lipid particle
   triglyceride (1-18:0, 2-18:1, 3-16:1) + H2O => H+ + palmitoleate + diglyceride (1-18:0, 2-18:1)  (lipid particle)
   Genes: LDH1

4085. diacylglycerol acyltransferase (1-18:0, 2-18:1, 3-18:0), lipid particle
   stearoyl-CoA + diglyceride (1-18:0, 2-18:1) => CoA + triglyceride (1-18:0, 2-18:1, 3-18:0)  (lipid particle)
   Genes: DGA1

4086. TAG lipase (1-18:0, 2-18:1, 3-18:0), lipid particle
   triglyceride (1-18:0, 2-18:1, 3-18:0) + H2O => H+ + stearate + diglyceride (1-18:0, 2-18:1)  (lipid particle)
   Genes: LDH1

4087. DAG lipase (1-18:0, 2-18:1), lipid particle
   diglyceride (1-18:0, 2-18:1) + H2O => H+ + oleate + 1-monoglyceride (18:0)  (lipid particle)
   Genes: TGL3

4088. TAG lipase (1-18:0, 2-18:1, 3-18:0), lipid particle
   triglyceride (1-18:0, 2-18:1, 3-18:0) + H2O => H+ + stearate + diglyceride (1-18:0, 2-18:1)  (lipid particle)
   Genes: TGL4

4089. TAG lipase (1-18:0, 2-18:1, 3-18:0), lipid particle
   triglyceride (1-18:0, 2-18:1, 3-18:0) + H2O => H+ + stearate + diglyceride (1-18:0, 2-18:1)  (lipid particle)
   Genes: TGL3

4090. TAG lipase (1-18:0, 2-18:1, 3-18:0), lipid particle
   triglyceride (1-18:0, 2-18:1, 3-18:0) + H2O => H+ + stearate + diglyceride (1-18:0, 2-18:1)  (lipid particle)
   Genes: TGL5

4091. TAG lipase (1-18:0, 2-18:1, 3-16:1), lipid particle
   triglyceride (1-18:0, 2-18:1, 3-16:1) + H2O => H+ + palmitoleate + diglyceride (1-18:0, 2-18:1)  (lipid particle)
   Genes: TGL4

4092. TAG lipase (1-18:0, 2-18:1, 3-16:1), lipid particle
   triglyceride (1-18:0, 2-18:1, 3-16:1) + H2O => H+ + palmitoleate + diglyceride (1-18:0, 2-18:1)  (lipid particle)
   Genes: TGL3

4093. TAG lipase (1-18:0, 2-18:1, 3-16:1), lipid particle
   triglyceride (1-18:0, 2-18:1, 3-16:1) + H2O => H+ + palmitoleate + diglyceride (1-18:0, 2-18:1)  (lipid particle)
   Genes: TGL5

4094. TAG lipase (1-18:0, 2-18:1, 3-16:0), lipid particle
   triglyceride (1-18:0, 2-18:1, 3-16:0) + H2O => H+ + palmitate + diglyceride (1-18:0, 2-18:1)  (lipid particle)
   Genes: TGL4

4095. TAG lipase (1-18:0, 2-18:1, 3-16:0), lipid particle
   triglyceride (1-18:0, 2-18:1, 3-16:0) + H2O => H+ + palmitate + diglyceride (1-18:0, 2-18:1)  (lipid particle)
   Genes: TGL3

4096. TAG lipase (1-18:0, 2-18:1, 3-16:0), lipid particle
   triglyceride (1-18:0, 2-18:1, 3-16:0) + H2O => H+ + palmitate + diglyceride (1-18:0, 2-18:1)  (lipid particle)
   Genes: TGL5

4097. TAG lipase (1-18:0, 2-18:1, 3-18:1), lipid particle
   triglyceride (1-18:0, 2-18:1, 3-18:1) + H2O => H+ + oleate + diglyceride (1-18:0, 2-18:1)  (lipid particle)
   Genes: TGL4

4098. TAG lipase (1-18:0, 2-18:1, 3-18:1), lipid particle
   triglyceride (1-18:0, 2-18:1, 3-18:1) + H2O => H+ + oleate + diglyceride (1-18:0, 2-18:1)  (lipid particle)
   Genes: TGL3

4099. TAG lipase (1-18:0, 2-18:1, 3-18:1), lipid particle
   triglyceride (1-18:0, 2-18:1, 3-18:1) + H2O => H+ + oleate + diglyceride (1-18:0, 2-18:1)  (lipid particle)
   Genes: TGL5

4100. diacylglycerol acyltransferase (1-18:1, 2-16:1, 3-18:1), lipid particle
   oleoyl-CoA + diglyceride (1-18:1, 2-16:1) => CoA + triglyceride (1-18:1, 2-16:1, 3-18:1)  (lipid particle)
   Genes: DGA1

4101. TAG lipase (1-18:1, 2-16:1, 3-18:1), lipid particle
   triglyceride (1-18:1, 2-16:1, 3-18:1) + H2O => H+ + oleate + diglyceride (1-18:1, 2-16:1)  (lipid particle)
   Genes: LDH1

4102. diacylglycerol acyltransferase (1-18:1, 2-16:1, 3-16:0), lipid particle
   palmitoyl-CoA + diglyceride (1-18:1, 2-16:1) => CoA + triglyceride (1-18:1, 2-16:1, 3-16:0)  (lipid particle)
   Genes: DGA1

4103. TAG lipase (1-18:1, 2-16:1, 3-16:0), lipid particle
   triglyceride (1-18:1, 2-16:1, 3-16:0) + H2O => H+ + palmitate + diglyceride (1-18:1, 2-16:1)  (lipid particle)
   Genes: LDH1

4104. diacylglycerol acyltransferase (1-18:1, 2-16:1, 3-16:1), lipid particle
   palmitoleoyl-CoA(4-) + diglyceride (1-18:1, 2-16:1) => CoA + triglyceride (1-18:1, 2-16:1, 3-16:1)  (lipid particle)
   Genes: DGA1

4105. TAG lipase (1-18:1, 2-16:1, 3-16:1), lipid particle
   triglyceride (1-18:1, 2-16:1, 3-16:1) + H2O => H+ + palmitoleate + diglyceride (1-18:1, 2-16:1)  (lipid particle)
   Genes: LDH1

4106. diacylglycerol acyltransferase (1-18:1, 2-16:1, 3-18:0), lipid particle
   stearoyl-CoA + diglyceride (1-18:1, 2-16:1) => CoA + triglyceride (1-18:1, 2-16:1, 3-18:0)  (lipid particle)
   Genes: DGA1

4107. TAG lipase (1-18:1, 2-16:1, 3-18:0), lipid particle
   triglyceride (1-18:1, 2-16:1, 3-18:0) + H2O => H+ + stearate + diglyceride (1-18:1, 2-16:1)  (lipid particle)
   Genes: LDH1

4108. DAG lipase (1-18:1, 2-16:1), lipid particle
   diglyceride (1-18:1, 2-16:1) + H2O => H+ + palmitoleate + 1-monoglyceride (18:1)  (lipid particle)
   Genes: TGL3

4109. MAG lipase (1-18:1), lipid particle
   H2O + 1-monoglyceride (18:1) => H+ + oleate + glycerol  (lipid particle)
   Genes: YJU3

4110. TAG lipase (1-18:1, 2-16:1, 3-18:0), lipid particle
   triglyceride (1-18:1, 2-16:1, 3-18:0) + H2O => H+ + stearate + diglyceride (1-18:1, 2-16:1)  (lipid particle)
   Genes: TGL4

4111. TAG lipase (1-18:1, 2-16:1, 3-18:0), lipid particle
   triglyceride (1-18:1, 2-16:1, 3-18:0) + H2O => H+ + stearate + diglyceride (1-18:1, 2-16:1)  (lipid particle)
   Genes: TGL3

4112. TAG lipase (1-18:1, 2-16:1, 3-18:0), lipid particle
   triglyceride (1-18:1, 2-16:1, 3-18:0) + H2O => H+ + stearate + diglyceride (1-18:1, 2-16:1)  (lipid particle)
   Genes: TGL5

4113. TAG lipase (1-18:1, 2-16:1, 3-16:1), lipid particle
   triglyceride (1-18:1, 2-16:1, 3-16:1) + H2O => H+ + palmitoleate + diglyceride (1-18:1, 2-16:1)  (lipid particle)
   Genes: TGL4

4114. TAG lipase (1-18:1, 2-16:1, 3-16:1), lipid particle
   triglyceride (1-18:1, 2-16:1, 3-16:1) + H2O => H+ + palmitoleate + diglyceride (1-18:1, 2-16:1)  (lipid particle)
   Genes: TGL3

4115. TAG lipase (1-18:1, 2-16:1, 3-16:1), lipid particle
   triglyceride (1-18:1, 2-16:1, 3-16:1) + H2O => H+ + palmitoleate + diglyceride (1-18:1, 2-16:1)  (lipid particle)
   Genes: TGL5

4116. TAG lipase (1-18:1, 2-16:1, 3-16:0), lipid particle
   triglyceride (1-18:1, 2-16:1, 3-16:0) + H2O => H+ + palmitate + diglyceride (1-18:1, 2-16:1)  (lipid particle)
   Genes: TGL4

4117. TAG lipase (1-18:1, 2-16:1, 3-16:0), lipid particle
   triglyceride (1-18:1, 2-16:1, 3-16:0) + H2O => H+ + palmitate + diglyceride (1-18:1, 2-16:1)  (lipid particle)
   Genes: TGL3

4118. TAG lipase (1-18:1, 2-16:1, 3-16:0), lipid particle
   triglyceride (1-18:1, 2-16:1, 3-16:0) + H2O => H+ + palmitate + diglyceride (1-18:1, 2-16:1)  (lipid particle)
   Genes: TGL5

4119. TAG lipase (1-18:1, 2-16:1, 3-18:1), lipid particle
   triglyceride (1-18:1, 2-16:1, 3-18:1) + H2O => H+ + oleate + diglyceride (1-18:1, 2-16:1)  (lipid particle)
   Genes: TGL4

4120. TAG lipase (1-18:1, 2-16:1, 3-18:1), lipid particle
   triglyceride (1-18:1, 2-16:1, 3-18:1) + H2O => H+ + oleate + diglyceride (1-18:1, 2-16:1)  (lipid particle)
   Genes: TGL3

4121. TAG lipase (1-18:1, 2-16:1, 3-18:1), lipid particle
   triglyceride (1-18:1, 2-16:1, 3-18:1) + H2O => H+ + oleate + diglyceride (1-18:1, 2-16:1)  (lipid particle)
   Genes: TGL5

4122. diacylglycerol acyltransferase (1-18:1, 2-18:1, 3-18:1), lipid particle
   oleoyl-CoA + diglyceride (1-18:1, 2-18:1) => CoA + triglyceride (1-18:1, 2-18:1, 3-18:1)  (lipid particle)
   Genes: DGA1

4123. TAG lipase (1-18:1, 2-18:1, 3-18:1), lipid particle
   triglyceride (1-18:1, 2-18:1, 3-18:1) + H2O => H+ + oleate + diglyceride (1-18:1, 2-18:1)  (lipid particle)
   Genes: LDH1

4124. diacylglycerol acyltransferase (1-18:1, 2-18:1, 3-16:0), lipid particle
   palmitoyl-CoA + diglyceride (1-18:1, 2-18:1) => CoA + triglyceride (1-18:1, 2-18:1, 3-16:0)  (lipid particle)
   Genes: DGA1

4125. TAG lipase (1-18:1, 2-18:1, 3-16:0), lipid particle
   triglyceride (1-18:1, 2-18:1, 3-16:0) + H2O => H+ + palmitate + diglyceride (1-18:1, 2-18:1)  (lipid particle)
   Genes: LDH1

4126. diacylglycerol acyltransferase (1-18:1, 2-18:1, 3-16:1), lipid particle
   palmitoleoyl-CoA(4-) + diglyceride (1-18:1, 2-18:1) => CoA + triglyceride (1-18:1, 2-18:1, 3-16:1)  (lipid particle)
   Genes: DGA1

4127. TAG lipase (1-18:1, 2-18:1, 3-16:1), lipid particle
   triglyceride (1-18:1, 2-18:1, 3-16:1) + H2O => H+ + palmitoleate + diglyceride (1-18:1, 2-18:1)  (lipid particle)
   Genes: LDH1

4128. diacylglycerol acyltransferase (1-18:1, 2-18:1, 3-18:0), lipid particle
   stearoyl-CoA + diglyceride (1-18:1, 2-18:1) => CoA + triglyceride (1-18:1, 2-18:1, 3-18:0)  (lipid particle)
   Genes: DGA1

4129. TAG lipase (1-18:1, 2-18:1, 3-18:0), lipid particle
   triglyceride (1-18:1, 2-18:1, 3-18:0) + H2O => H+ + stearate + diglyceride (1-18:1, 2-18:1)  (lipid particle)
   Genes: LDH1

4130. DAG lipase (1-18:1, 2-18:1), lipid particle
   diglyceride (1-18:1, 2-18:1) + H2O => H+ + oleate + 1-monoglyceride (18:1)  (lipid particle)
   Genes: TGL3

4131. TAG lipase (1-18:1, 2-18:1, 3-18:0), lipid particle
   triglyceride (1-18:1, 2-18:1, 3-18:0) + H2O => H+ + stearate + diglyceride (1-18:1, 2-18:1)  (lipid particle)
   Genes: TGL4

4132. TAG lipase (1-18:1, 2-18:1, 3-18:0), lipid particle
   triglyceride (1-18:1, 2-18:1, 3-18:0) + H2O => H+ + stearate + diglyceride (1-18:1, 2-18:1)  (lipid particle)
   Genes: TGL3

4133. TAG lipase (1-18:1, 2-18:1, 3-18:0), lipid particle
   triglyceride (1-18:1, 2-18:1, 3-18:0) + H2O => H+ + stearate + diglyceride (1-18:1, 2-18:1)  (lipid particle)
   Genes: TGL5

4134. TAG lipase (1-18:1, 2-18:1, 3-16:1), lipid particle
   triglyceride (1-18:1, 2-18:1, 3-16:1) + H2O => H+ + palmitoleate + diglyceride (1-18:1, 2-18:1)  (lipid particle)
   Genes: TGL4

4135. TAG lipase (1-18:1, 2-18:1, 3-16:1), lipid particle
   triglyceride (1-18:1, 2-18:1, 3-16:1) + H2O => H+ + palmitoleate + diglyceride (1-18:1, 2-18:1)  (lipid particle)
   Genes: TGL3

4136. TAG lipase (1-18:1, 2-18:1, 3-16:1), lipid particle
   triglyceride (1-18:1, 2-18:1, 3-16:1) + H2O => H+ + palmitoleate + diglyceride (1-18:1, 2-18:1)  (lipid particle)
   Genes: TGL5

4137. TAG lipase (1-18:1, 2-18:1, 3-16:0), lipid particle
   triglyceride (1-18:1, 2-18:1, 3-16:0) + H2O => H+ + palmitate + diglyceride (1-18:1, 2-18:1)  (lipid particle)
   Genes: TGL4

4138. TAG lipase (1-18:1, 2-18:1, 3-16:0), lipid particle
   triglyceride (1-18:1, 2-18:1, 3-16:0) + H2O => H+ + palmitate + diglyceride (1-18:1, 2-18:1)  (lipid particle)
   Genes: TGL3

4139. TAG lipase (1-18:1, 2-18:1, 3-16:0), lipid particle
   triglyceride (1-18:1, 2-18:1, 3-16:0) + H2O => H+ + palmitate + diglyceride (1-18:1, 2-18:1)  (lipid particle)
   Genes: TGL5

4140. TAG lipase (1-18:1, 2-18:1, 3-18:1), lipid particle
   triglyceride (1-18:1, 2-18:1, 3-18:1) + H2O => H+ + oleate + diglyceride (1-18:1, 2-18:1)  (lipid particle)
   Genes: TGL4

4141. TAG lipase (1-18:1, 2-18:1, 3-18:1), lipid particle
   triglyceride (1-18:1, 2-18:1, 3-18:1) + H2O => H+ + oleate + diglyceride (1-18:1, 2-18:1)  (lipid particle)
   Genes: TGL3

4142. TAG lipase (1-18:1, 2-18:1, 3-18:1), lipid particle
   triglyceride (1-18:1, 2-18:1, 3-18:1) + H2O => H+ + oleate + diglyceride (1-18:1, 2-18:1)  (lipid particle)
   Genes: TGL5

4143. lysoPE (1-16:0) oleoyl-CoA acyltransferase, lipid particle
   oleoyl-CoA + 1-acylglycerophosphoethanolamine (16:0) => CoA + phosphatidylethanolamine (1-16:0, 2-18:1)  (lipid particle)
   Genes: TGL3

4144. PE phospholipase A2 (1-16:0, 2-18:1), lipid particle
   H2O + phosphatidylethanolamine (1-16:0, 2-18:1) => H+ + oleate + 1-acylglycerophosphoethanolamine (16:0)  (lipid particle)
   Genes: TGL4

4145. lysoPE (1-16:1) oleoyl-CoA acyltransferase, lipid particle
   oleoyl-CoA + 1-acylglycerophosphoethanolamine (16:1) => CoA + phosphatidylethanolamine (1-16:1, 2-18:1)  (lipid particle)
   Genes: TGL3

4146. PE phospholipase A2 (1-16:1, 2-18:1), lipid particle
   H2O + phosphatidylethanolamine (1-16:1, 2-18:1) => H+ + oleate + 1-acylglycerophosphoethanolamine (16:1)  (lipid particle)
   Genes: TGL4

4147. lysoPE (1-18:0) oleoyl-CoA acyltransferase, lipid particle
   oleoyl-CoA + 1-acylglycerophosphoethanolamine (18:0) => CoA + phosphatidylethanolamine (1-18:0, 2-18:1)  (lipid particle)
   Genes: TGL3

4148. PE phospholipase A2 (1-18:0, 2-18:1), lipid particle
   H2O + phosphatidylethanolamine (1-18:0, 2-18:1) => H+ + oleate + 1-acylglycerophosphoethanolamine (18:0)  (lipid particle)
   Genes: TGL4

4149. lysoPE (1-18:1) oleoyl-CoA acyltransferase, lipid particle
   oleoyl-CoA + 1-acylglycerophosphoethanolamine (18:1) => CoA + phosphatidylethanolamine (1-18:1, 2-18:1)  (lipid particle)
   Genes: TGL3

4150. PE phospholipase A2 (1-18:1, 2-18:1), lipid particle
   H2O + phosphatidylethanolamine (1-18:1, 2-18:1) => H+ + oleate + 1-acylglycerophosphoethanolamine (18:1)  (lipid particle)
   Genes: TGL4

4151. DAG lipase (1-16:0, 2-16:1), lipid particle
   diglyceride (1-16:0, 2-16:1) + H2O => H+ + palmitoleate + 1-monoglyceride (16:0)  (lipid particle)
   Genes: TGL3

4152. TAG lipase (1-16:0, 2-16:1, 3-18:1), lipid particle
   triglyceride (1-16:0, 2-16:1, 3-18:1) + H2O => H+ + oleate + diglyceride (1-16:0, 2-16:1)  (lipid particle)
   Genes: TGL4

4153. TAG lipase (1-16:0, 2-16:1, 3-18:1), lipid particle
   triglyceride (1-16:0, 2-16:1, 3-18:1) + H2O => H+ + oleate + diglyceride (1-16:0, 2-16:1)  (lipid particle)
   Genes: TGL3

4154. TAG lipase (1-16:0, 2-16:1, 3-18:1), lipid particle
   triglyceride (1-16:0, 2-16:1, 3-18:1) + H2O => H+ + oleate + diglyceride (1-16:0, 2-16:1)  (lipid particle)
   Genes: TGL5

4155. TAG lipase (1-16:0, 2-16:1, 3-18:0), lipid particle
   triglyceride (1-16:0, 2-16:1, 3-18:0) + H2O => H+ + stearate + diglyceride (1-16:0, 2-16:1)  (lipid particle)
   Genes: TGL4

4156. TAG lipase (1-16:0, 2-16:1, 3-18:0), lipid particle
   triglyceride (1-16:0, 2-16:1, 3-18:0) + H2O => H+ + stearate + diglyceride (1-16:0, 2-16:1)  (lipid particle)
   Genes: TGL3

4157. TAG lipase (1-16:0, 2-16:1, 3-18:0), lipid particle
   triglyceride (1-16:0, 2-16:1, 3-18:0) + H2O => H+ + stearate + diglyceride (1-16:0, 2-16:1)  (lipid particle)
   Genes: TGL5

4158. TAG lipase (1-16:0, 2-18:1, 3-18:0), lipid particle
   triglyceride (1-16:0, 2-18:1, 3-18:0) + H2O => H+ + stearate + diglyceride (1-16:0, 2-18:1)  (lipid particle)
   Genes: TGL4

4159. TAG lipase (1-16:0, 2-18:1, 3-18:0), lipid particle
   triglyceride (1-16:0, 2-18:1, 3-18:0) + H2O => H+ + stearate + diglyceride (1-16:0, 2-18:1)  (lipid particle)
   Genes: TGL3

4160. TAG lipase (1-16:0, 2-18:1, 3-18:0), lipid particle
   triglyceride (1-16:0, 2-18:1, 3-18:0) + H2O => H+ + stearate + diglyceride (1-16:0, 2-18:1)  (lipid particle)
   Genes: TGL5

4161. TAG lipase (1-16:0, 2-18:1, 3-16:1), lipid particle
   triglyceride (1-16:0, 2-18:1, 3-16:1) + H2O => H+ + palmitoleate + diglyceride (1-16:0, 2-18:1)  (lipid particle)
   Genes: TGL4

4162. TAG lipase (1-16:0, 2-18:1, 3-16:1), lipid particle
   triglyceride (1-16:0, 2-18:1, 3-16:1) + H2O => H+ + palmitoleate + diglyceride (1-16:0, 2-18:1)  (lipid particle)
   Genes: TGL3

4163. TAG lipase (1-16:0, 2-18:1, 3-16:1), lipid particle
   triglyceride (1-16:0, 2-18:1, 3-16:1) + H2O => H+ + palmitoleate + diglyceride (1-16:0, 2-18:1)  (lipid particle)
   Genes: TGL5

4164. TAG lipase (1-16:0, 2-18:1, 3-16:0), lipid particle
   triglyceride (1-16:0, 2-18:1, 3-16:0) + H2O => H+ + palmitate + diglyceride (1-16:0, 2-18:1)  (lipid particle)
   Genes: TGL4

4165. TAG lipase (1-16:0, 2-18:1, 3-16:0), lipid particle
   triglyceride (1-16:0, 2-18:1, 3-16:0) + H2O => H+ + palmitate + diglyceride (1-16:0, 2-18:1)  (lipid particle)
   Genes: TGL3

4166. TAG lipase (1-16:0, 2-18:1, 3-16:0), lipid particle
   triglyceride (1-16:0, 2-18:1, 3-16:0) + H2O => H+ + palmitate + diglyceride (1-16:0, 2-18:1)  (lipid particle)
   Genes: TGL5

4167. TAG lipase (1-16:0, 2-16:1, 3-16:0), lipid particle
   triglyceride (1-16:0, 2-16:1, 3-16:0) + H2O => H+ + palmitate + diglyceride (1-16:0, 2-16:1)  (lipid particle)
   Genes: TGL4

4168. TAG lipase (1-16:0, 2-16:1, 3-16:0), lipid particle
   triglyceride (1-16:0, 2-16:1, 3-16:0) + H2O => H+ + palmitate + diglyceride (1-16:0, 2-16:1)  (lipid particle)
   Genes: TGL3

4169. TAG lipase (1-16:0, 2-16:1, 3-16:0), lipid particle
   triglyceride (1-16:0, 2-16:1, 3-16:0) + H2O => H+ + palmitate + diglyceride (1-16:0, 2-16:1)  (lipid particle)
   Genes: TGL5

4170. TAG lipase (1-16:0, 2-16:1, 3-16:0), lipid particle
   triglyceride (1-16:0, 2-16:1, 3-16:0) + H2O => H+ + palmitate + diglyceride (1-16:0, 2-16:1)  (lipid particle)
   Genes: ATG15

4171. TAG lipase (1-16:0, 2-16:1, 3-16:1), lipid particle
   triglyceride (1-16:0, 2-16:1, 3-16:1) + H2O => H+ + palmitoleate + diglyceride (1-16:0, 2-16:1)  (lipid particle)
   Genes: TGL4

4172. TAG lipase (1-16:0, 2-16:1, 3-16:1), lipid particle
   triglyceride (1-16:0, 2-16:1, 3-16:1) + H2O => H+ + palmitoleate + diglyceride (1-16:0, 2-16:1)  (lipid particle)
   Genes: TGL3

4173. TAG lipase (1-16:0, 2-16:1, 3-16:1), lipid particle
   triglyceride (1-16:0, 2-16:1, 3-16:1) + H2O => H+ + palmitoleate + diglyceride (1-16:0, 2-16:1)  (lipid particle)
   Genes: TGL5

4174. ergosteryl ester hydrolase (16:1), lipid particle
   ergosteryl palmitoleate + H2O => ergosterol + H+ + palmitoleate  (lipid particle)
   Genes: YEH1

4175. ergosteryl ester hydrolase (18:1), lipid particle
   H2O + ergosteryl oleate => ergosterol + H+ + oleate  (lipid particle)
   Genes: TGL1

4176. ergosteryl ester hydrolase (18:1), lipid particle
   H2O + ergosteryl oleate => ergosterol + H+ + oleate  (lipid particle)
   Genes: YEH1

4177. episteryl ester hydrolase (16:1), lipid particle
   H2O + episteryl palmitoleate => H+ + palmitoleate + episterol  (lipid particle)
   Genes: YEH1

4178. episteryl ester hydrolase (18:1), lipid particle
   H2O + episteryl oleate => H+ + oleate + episterol  (lipid particle)
   Genes: YEH1

4179. fecosteryl ester hydrolase (16:1), lipid particle
   H2O + fecosteryl palmitoleate => H+ + palmitoleate + fecosterol  (lipid particle)
   Genes: YEH1

4180. fecosteryl ester hydrolase (18:1), lipid particle
   H2O + fecosteryl oleate => H+ + oleate + fecosterol  (lipid particle)
   Genes: YEH1

4181. lanosteryl ester hydrolase (16:1), lipid particle
   H2O + lanosteryl palmitoleate => H+ + palmitoleate + lanosterol  (lipid particle)
   Genes: YEH1

4182. lanosteryl ester hydrolase (18:1), lipid particle
   H2O + lanosteryl oleate => H+ + oleate + lanosterol  (lipid particle)
   Genes: YEH1

4183. zymosteryl ester hydrolase (16:1), lipid particle
   H2O + zymosteryl palmitoleate => H+ + palmitoleate + zymosterol  (lipid particle)
   Genes: YEH1

4184. zymosteryl ester hydrolase (18:1), lipid particle
   H2O + zymosteryl oleate => H+ + oleate + zymosterol  (lipid particle)
   Genes: YEH1

4185. zymosteryl ester hydrolase (16:1), cell envelope
   H2O + zymosteryl palmitoleate => zymosterol + H+ + palmitoleate  (cell envelope)
   Genes: YEH2

4186. zymosteryl ester hydrolase (18:1), cell envelope
   H2O + zymosteryl oleate => zymosterol + H+ + oleate  (cell envelope)
   Genes: YEH2

4187. DAG lipase (1-16:0, 2-18:1), mitochondrion
   H2O + diglyceride (1-16:0, 2-18:1) => H+ + 1-monoglyceride (16:0) + oleate  (mitochondrion)
   Genes: TGL2

4188. DAG lipase (1-16:1, 2-18:1), mitochondrion
   H2O + diglyceride (1-16:1, 2-18:1) => H+ + oleate + 1-monoglyceride (16:1)  (mitochondrion)
   Genes: TGL2

4189. DAG lipase (1-18:0, 2-18:1), mitochondrion
   H2O + diglyceride (1-18:0, 2-18:1) => H+ + oleate + 1-monoglyceride (18:0)  (mitochondrion)
   Genes: TGL2

4190. DAG lipase (1-18:1, 2-18:1), mitochondrion
   H2O + diglyceride (1-18:1, 2-18:1) => H+ + oleate + 1-monoglyceride (18:1)  (mitochondrion)
   Genes: TGL2

4191. PC phospholipase A2 (1-16:0, 2-16:1), lipid particle
   H2O + phosphatidylcholine (1-16:0, 2-16:1) => H+ + palmitoleate + 1-acylglycerophosphocholine (16:0)  (lipid particle)
   Genes: TGL4

4192. PC phospholipase A2 (1-16:1, 2-16:1), lipid particle
   H2O + phosphatidylcholine (1-16:1, 2-16:1) => H+ + palmitoleate + 1-acylglycerophosphocholine (16:1)  (lipid particle)
   Genes: TGL4

4193. PC phospholipase A2 (1-18:0, 2-16:1), lipid particle
   H2O + phosphatidylcholine (1-18:0, 2-16:1) => H+ + palmitoleate + 1-acylglycerophosphocholine (18:0)  (lipid particle)
   Genes: TGL4

4194. PC phospholipase A2 (1-18:1, 2-16:1), lipid particle
   H2O + phosphatidylcholine (1-18:1, 2-16:1) => H+ + palmitoleate + 1-acylglycerophosphocholine (18:1)  (lipid particle)
   Genes: TGL4

4195. PC phospholipase A2 (1-16:0, 2-18:1), lipid particle
   H2O + phosphatidylcholine (1-16:0, 2-18:1) => H+ + oleate + 1-acylglycerophosphocholine (16:0)  (lipid particle)
   Genes: TGL4

4196. PC phospholipase A2 (1-16:1, 2-18:1), lipid particle
   H2O + phosphatidylcholine (1-16:1, 2-18:1) => H+ + oleate + 1-acylglycerophosphocholine (16:1)  (lipid particle)
   Genes: TGL4

4197. PC phospholipase A2 (1-18:0, 2-18:1), lipid particle
   H2O + phosphatidylcholine (1-18:0, 2-18:1) => H+ + oleate + 1-acylglycerophosphocholine (18:0)  (lipid particle)
   Genes: TGL4

4198. PC phospholipase A2 (1-18:1, 2-18:1), lipid particle
   H2O + phosphatidylcholine (1-18:1, 2-18:1) => H+ + oleate + 1-acylglycerophosphocholine (18:1)  (lipid particle)
   Genes: TGL4

4199. PE phospholipase A2 (1-16:0, 2-16:1), lipid particle
   H2O + phosphatidylethanolamine (1-16:0, 2-16:1) => H+ + palmitoleate + 1-acylglycerophosphoethanolamine (16:0)  (lipid particle)
   Genes: TGL4

4200. PE phospholipase A2 (1-16:1, 2-16:1), lipid particle
   H2O + phosphatidylethanolamine (1-16:1, 2-16:1) => H+ + palmitoleate + 1-acylglycerophosphoethanolamine (16:1)  (lipid particle)
   Genes: TGL4

4201. PE phospholipase A2 (1-18:0, 2-16:1), lipid particle
   H2O + phosphatidylethanolamine (1-18:0, 2-16:1) => H+ + palmitoleate + 1-acylglycerophosphoethanolamine (18:0)  (lipid particle)
   Genes: TGL4

4202. PE phospholipase A2 (1-18:1, 2-16:1), lipid particle
   H2O + phosphatidylethanolamine (1-18:1, 2-16:1) => H+ + palmitoleate + 1-acylglycerophosphoethanolamine (18:1)  (lipid particle)
   Genes: TGL4

4203. palmitate [cytoplasm] SLIME rxn
   palmitate => 0.256429 C16:0 chain + 0.255421 fatty acid backbone  (cytoplasm)

4204. palmitoleate [cytoplasm] SLIME rxn
   palmitoleate => 0.254413 C16:1 chain + 0.253405 fatty acid backbone  (cytoplasm)

4205. stearate [cytoplasm] SLIME rxn
   stearate => 0.284483 C18:0 chain + 0.283475 fatty acid backbone  (cytoplasm)

4206. raffinose invertase
   raffinose => D-fructose + melibiose  (extracellular)
   Genes: HIS6

4207. non-growth associated maintenance reaction
   H2O + ATP => H+ + phosphate + ADP  (cytoplasm)

4208. Glutamyl-tRNA(Gln) amidotransferase subunit B, mitochondrial (Glu-AdT subunit B) (EC 6.3.5.-) (Cytochrome c oxidase assembly factor PET112)
   H2O + ATP + L-glutamyl-tRNA(Gln) + L-glutamine => 2 H+ + L-glutamate + phosphate + ADP + Gln-tRNA(Gln)  (mitochondrion)
   Genes: PET112

4209. L-proline:tRNA(Pro) ligase (AMP-forming)
   ATP + L-proline + tRNA(Pro) => AMP + diphosphate + Pro-tRNA(Pro)  (mitochondrion)
   Genes: AIM10

4210. superoxide:superoxide oxidoreductase
   oxygen + hydrogen peroxide => 2 H+ + 2 superoxide  (mitochondrion)
   Genes: SOD2

4211. superoxide:superoxide oxidoreductase
   2 H+ + 2 superoxide => oxygen + hydrogen peroxide  (mitochondrion)
   Genes: SOD2

4212. ATP:alpha-D-galactose 1-phosphotransferase
   ATP + alpha-D-Galactose => H+ + ADP + alpha-D-galactose 1-phosphate  (cytoplasm)
   Genes: GAL3

4213. 2-O-(6-phospho-alpha-D-mannosyl)-D-glycerate 6-phosphomannohydrolase
   H2O + 2-O-(6-phospho-alpha-D-mannosyl)-D-glycerate => D-mannose 6-phosphate + D-Glycerate  (vacuole)
   Genes: AMS1

4214. Alpha-mannosidase (EC 3.2.1.24) (Alpha-D-mannoside mannohydrolase)
   H2O + alpha-D-mannoside => alpha-D-mannopyranose + non glycosylated sugar acceptor  (vacuole)
   Genes: AMS1

4215. nitric oxide, NADPH2:oxygen oxidoreductase
   NADH + 2 oxygen + 2 nitric oxide => H+ + NAD + 2 nitrate  (cytoplasm)
   Genes: YHB1

4216. Flavohemoprotein (EC 1.14.12.17) (Flavohemoglobin) (Hemoglobin-like protein) (Nitric oxide dioxygenase) (NO oxygenase) (NOD)
   NADPH + 2 oxygen + 2 nitric oxide => H+ + NADP(+) + 2 nitrate  (cytoplasm)
   Genes: YHB1

4217. Putative lipoate-protein ligase A (EC 6.3.1.20) (Altered inheritance rate of mitochondria protein 22)
   H+ + ATP + (R)-Lipoate => diphosphate + Lipoyl-AMP  (cytoplasm)
   Genes: AIM22

4218. [lipoyl-carrier protein]-L-lysine:lipoate ligase (AMP-forming)
   ATP + (R)-Lipoate + Apoprotein => AMP + diphosphate + Protein N6-(lipoyl)lysine  (cytoplasm)
   Genes: AIM22

4219. nucleoside-triphosphate diphosphohydrolase
   H2O + ribonucleoside 5'-triphosphate => H+ + diphosphate + ribonucleoside 5'-phosphate  (cytoplasm)
   Genes: HAM1

4220. superoxide:superoxide oxidoreductase
   oxygen + hydrogen peroxide => 2 H+ + 2 superoxide  (cytoplasm)
   Genes: SOD1

4221. superoxide:superoxide oxidoreductase
   2 H+ + 2 superoxide => oxygen + hydrogen peroxide  (cytoplasm)
   Genes: SOD1

4222. diphthine:ammonia ligase (AMP-forming)
   ammonium + ATP + Peptide diphthine => H+ + AMP + diphosphate + Peptide diphthamide  (cytoplasm)
   Genes: DPH6

4223. ATP:beta-D-glucose 6-phosphotransferase
   ATP + beta-D-Glucose => H+ + ADP + beta-D-Glucose 6-phosphate  (cytoplasm)
   Genes: NGK1

4224. ATP:D-glucosamine 6-phosphotransferase
   ATP + D-Glucosamine => H+ + ADP + alpha-D-glucosamine 6-phosphate  (cytoplasm)
   Genes: NGK1

4225. ATP:D-fructose 6-phosphotransferase
   ATP + beta-D-Fructose => H+ + ADP + beta-D-Fructose 6-phosphate  (cytoplasm)
   Genes: NGK1

4226. Putative esterase YMR210W (EC 3.1.1.-)
   H2O + 1-oleoyl-sn-glycerol => H+ + glycerol + oleate  (cytoplasm)
   Genes: MGL2

4227. oleate [cytoplasm] SLIME rxn
   oleate => 0.282467 C18:1 chain + 0.281459 fatty acid backbone  (cytoplasm)

4228. Iron sulfur cluster assembly protein 2, mitochondrial (Iron sulfur cluster scaffold protein 2)
   S-sulfanyl-[L-cysteine desulfurase] + [disordered-form [Fe-S] cluster scaffold protein] => S-sulfanyl-[cysteine desulfurase]-[disordered-form scaffold protein] complex  (mitochondrion)
   Genes: ISU2

4229. Iron sulfur cluster assembly protein 2, mitochondrial (Iron sulfur cluster scaffold protein 2)
   S-sulfanyl-[L-cysteine desulfurase] + [disordered-form [Fe-S] cluster scaffold protein] => S-sulfanyl-[cysteine desulfurase]-[disordered-form scaffold protein] complex  (mitochondrion)
   Genes: ISU1

4230. Polyphosphate phosphohydrolase
   H+ + 2 phosphate => H2O + polyphosphate  (cytoplasm)
   Genes: PPX1

4231. Polyphosphate phosphohydrolase
   H2O + polyphosphate => H+ + 2 phosphate  (cytoplasm)
   Genes: PPX1

4232. Polyphosphate phosphohydrolase
   H2O + polyphosphate => H+ + 2 phosphate  (cytoplasm)
   Genes: PPN1

4233. Polyphosphate phosphohydrolase
   H+ + 2 phosphate => H2O + polyphosphate  (cytoplasm)
   Genes: PPN1

4234. Glycerol-2-phosphate phosphohydrolase
   H2O + glycerol 2-phosphate(2-) => phosphate + glycerol  (cytoplasm)

4235. acid phosphatase / phosphotransferase
   H2O + O-phospho-L-threonine => phosphate + L-threonine  (cytoplasm)

4236. Guanosine 3'-phosphate phosphohydrolase
   H2O + 3'-GMP => phosphate + guanosine  (cytoplasm)

4237. 2-phosphoglycolate phosphohydrolase
   H2O + 2-phosphoglycolate => phosphate + glycolate  (cytoplasm)

4238. alkaline phosphatase
   H2O + cysteamine S-phosphate => phosphate + cysteamine  (cytoplasm)

4239. Cysteamine:oxygen oxidoreductase
   oxygen + cysteamine => H+ + hypotaurine  (cytoplasm)

4240. hypotaurine:NAD+ oxidoreductase
   NAD + H2O + hypotaurine => H+ + NADH + taurine  (cytoplasm)

4241. Uridine 3'-monophosphate phosphohydrolase
   H2O + 3'-UMP => phosphate + uridine  (cytoplasm)

4242. dipeptidase
   H2O + Gly-Met => L-methionine + L-glycine  (vacuole)

4243. Methionine aminopeptidase 2 (MAP 2) (MetAP 2) (EC 3.4.11.18) (Peptidase M)
   L-methionine + L-alanine => H2O + Met-Ala  (vacuole)
   Genes: MAP2

4244. Methionine aminopeptidase 2 (MAP 2) (MetAP 2) (EC 3.4.11.18) (Peptidase M)
   H2O + Met-Ala => L-methionine + L-alanine  (vacuole)
   Genes: MAP2

4245. Methionine aminopeptidase 2 (MAP 2) (MetAP 2) (EC 3.4.11.18) (Peptidase M)
   L-methionine + L-alanine => H2O + Met-Ala  (vacuole)
   Genes: MAP1

4246. Methionine aminopeptidase 2 (MAP 2) (MetAP 2) (EC 3.4.11.18) (Peptidase M)
   H2O + Met-Ala => L-methionine + L-alanine  (vacuole)
   Genes: MAP1

4247. Vacuolar aminopeptidase 1 (EC 3.4.11.22) (Aminopeptidase yscI) (Leucine aminopeptidase IV) (LAPIV) (Lysosomal aminopeptidase III) (Polypeptidase) (Vacuolar aminopeptidase I)
   L-alanine + L-glycine => H2O + Ala-Gly  (vacuole)
   Genes: APE1

4248. Vacuolar aminopeptidase 1 (EC 3.4.11.22) (Aminopeptidase yscI) (Leucine aminopeptidase IV) (LAPIV) (Lysosomal aminopeptidase III) (Polypeptidase) (Vacuolar aminopeptidase I)
   H2O + Ala-Gly => L-alanine + L-glycine  (vacuole)
   Genes: APE1

4249. Vacuolar aminopeptidase 1 (EC 3.4.11.22) (Aminopeptidase yscI) (Leucine aminopeptidase IV) (LAPIV) (Lysosomal aminopeptidase III) (Polypeptidase) (Vacuolar aminopeptidase I)
   L-leucine + L-alanine => H2O + Ala-Leu  (vacuole)
   Genes: APE1

4250. Vacuolar aminopeptidase 1 (EC 3.4.11.22) (Aminopeptidase yscI) (Leucine aminopeptidase IV) (LAPIV) (Lysosomal aminopeptidase III) (Polypeptidase) (Vacuolar aminopeptidase I)
   H2O + Ala-Leu => L-leucine + L-alanine  (vacuole)
   Genes: APE1

4251. R07420
   N-phosphocreatine => phosphate + creatinine  (cytoplasm)

4252. acid phosphatase / phosphotransferase
   H2O + O(4)-phospho-L-tyrosine => phosphate + L-tyrosine  (cytoplasm)

4253. cyclic phosphodiesterase
   H2O + 2',3'-cyclic UMP => H+ + uridine 2'-phosphate  (cytoplasm)

4254. alkaline phosphatase
   H2O + uridine 2'-phosphate => phosphate + uridine  (cytoplasm)

4255. 3-Sulfino-L-alanine 4-carboxy-lyase
   H2O + 3-sulfino-L-alanine => L-alanine + sulphite  (cytoplasm)

4256. adenosine 3'-phosphate phosphohydrolase
   H2O + 3'-AMP => phosphate + adenosine  (cytoplasm)

4257. alpha-glucosidase
   H2O + 6-O-alpha-D-glucopyranosyl-D-fructofuranose => D-glucose + D-fructose  (cytoplasm)

4258. D-Gluconate:NADP+ 5-oxidoreductase
   H+ + NADPH + 5-dehydro-D-gluconate => NADP(+) + D-gluconate  (cytoplasm)

4259. dipeptidase
   H2O + Ala-Asp => L-aspartate + L-alanine  (vacuole)

4260. cyclic phosphodiesterase
   H2O + 2',3'-cyclic CMP => H+ + cytidine 2'-phosphate  (cytoplasm)

4261. alkaline phosphatase
   H2O + cytidine 2'-phosphate => phosphate + cytidine  (cytoplasm)

4262. ATP:D-tagatose 6-phosphotransferase
   ATP + D-tagatose => H+ + ADP + D-tagatofuranose 6-phosphate  (cytoplasm)

4263. Maltodextrin glucosidase (maltotriose)
   H2O + alpha-maltotriose => D-glucose + maltose  (extracellular)

4264. Triphosphate phosphohydrolase
   H2O + triphosphate => phosphate + diphosphate  (cytoplasm)
   Genes: PPX1

4265. Triphosphate phosphohydrolase
   H2O + triphosphate => phosphate + diphosphate  (cytoplasm)
   Genes: PPN1

4266. L-alanyl-gamma-L-glutamate peptidase
   H2O + Ala-Glu => L-glutamate + L-alanine  (vacuole)

4267. L-cysteate bisulfite-lyase (deaminating)
   H2O + L-cysteate => pyruvate + ammonium + sulphite  (cytoplasm)

4268. cyclic phosphodiesterase
   H2O + 2',3'-cyclic GMP => H+ + guanosine 2'-monophosphate  (cytoplasm)

4269. alkaline phosphatase
   H2O + guanosine 2'-monophosphate => phosphate + guanosine  (cytoplasm)

4270. deoxynucleotide 3'-phosphatase
   H2O + thymidine 3'-monophosphate => phosphate + thymidine  (cytoplasm)

4271. cytosol nonspecific dipeptidase
   H2O + Ala-Gln => L-glutamine + L-alanine  (vacuole)

4272. Cytosol non-specific dipeptidase
   H2O + Ala-His => L-histidine + L-alanine  (vacuole)

4273. Cytosol non-specific dipeptidase
   H2O + Ala-Thr => L-alanine + L-threonine  (vacuole)

4274. Cytosol non-specific dipeptidase
   H2O + Gly-Asn => L-asparagine + L-glycine  (vacuole)

4275. Cytosol non-specific dipeptidase
   H2O + Gly-Gln => L-glutamine + L-glycine  (vacuole)

4276. glycerol-1-phosphate phosphohydrolase
   H2O + glycerol 1-phosphate => phosphate + glycerol  (cytoplasm)
   Genes: GPP1

4277. glycerol-1-phosphate phosphohydrolase
   H2O + glycerol 1-phosphate => phosphate + glycerol  (cytoplasm)
   Genes: GPP2

4278. nucleotide-specific phosphatase (thymidine 5'-monophosphate)
   H2O + thymidine 5'-monophosphate => phosphate + thymidine  (cytoplasm)

4279. cytosol nonspecific dipeptidase
   H2O + Gly-Glu => L-glutamate + L-glycine  (vacuole)

4280. arabinose reductase (D-arabinose)
   H+ + NADPH + D-arabinose => NADP(+) + D-arabinitol  (cytoplasm)

4281. D-arabinitol:NAT 4-oxidoreductase
   NAD + D-arabinitol => H+ + NADH + D-xylulose  (cytoplasm)

4282. Ketol-acid reductoisomerase, mitochondrial
   NADPH + 2-acetyllactic acid => H+ + NADP(+) + 3-hydroxy-3-methyl-2-oxobutanoate  (cytoplasm)

4283. a-galactosidase (stachyose)
   H2O + stachyose => D-galactose + raffinose  (cytoplasm)

4284. galactokinase
   ATP + D-galactose => H+ + ADP + alpha-D-galactose 1-phosphate  (cytoplasm)
   Genes: GAL1

4285. 2,3''-cyclic-nucleotide 3''-phosphodiesterase
   H2O + Arr_GT_p => H+ + Arr1p  (cytoplasm)

4286. 2,3''-cyclic-nucleotide 3''-phosphodiesterase
   H2O + Arr1p => diphosphate + ADP-ribose  (cytoplasm)

4287. ADP-ribose 1''-phosphate phosphatase (EC 3.1.3.84) (EC 3.2.2.-) ([Protein ADP-ribosylglutamate] hydrolase)
   phosphate + ADP-ribose => H2O + ADP-D-ribose 1''-phosphate  (cytoplasm)
   Genes: POA1

4288. ADP-ribose 1''-phosphate phosphatase (EC 3.1.3.84) (EC 3.2.2.-) ([Protein ADP-ribosylglutamate] hydrolase)
   H2O + ADP-D-ribose 1''-phosphate => phosphate + ADP-ribose  (cytoplasm)
   Genes: POA1

4289. ADP-ribose 1''-phosphate phosphatase (EC 3.1.3.84) (EC 3.2.2.-) ([Protein ADP-ribosylglutamate] hydrolase)
   phosphate + ADP-ribose => H2O + ADP-D-ribose 1''-phosphate  (cytoplasm)
   Genes: PDL32

4290. ADP-ribose 1''-phosphate phosphatase (EC 3.1.3.84) (EC 3.2.2.-) ([Protein ADP-ribosylglutamate] hydrolase)
   H2O + ADP-D-ribose 1''-phosphate => phosphate + ADP-ribose  (cytoplasm)
   Genes: PDL32

4291. ADP-ribose pyrophosphatase (EC 3.6.1.13) (ADP-ribose diphosphatase) (ADP-ribose phosphohydrolase) (Adenosine diphosphoribose pyrophosphatase) (ADPR-PPase)
   H2O + ADP-ribose => 2 H+ + AMP + D-ribofuranose 5-phosphate  (cytoplasm)
   Genes: YSA1

4292. ADP-ribose pyrophosphatase (EC 3.6.1.13) (ADP-ribose diphosphatase) (ADP-ribose phosphohydrolase) (Adenosine diphosphoribose pyrophosphatase) (ADPR-PPase)
   2 H+ + AMP + D-ribofuranose 5-phosphate => H2O + ADP-ribose  (cytoplasm)
   Genes: YSA1

4293. ADP-ribose diphosphatase
   H2O + ADP-ribose => 2 H+ + AMP + ribose-5-phosphate  (cytoplasm)

4294. Ubiquitin of protein
   H2O + ATP + Ubiquitin => H+ + AMP + diphosphate + Ubiquitin_for_Transfer  (cytoplasm)

4295. DAG lipase (1-16:0, 2-26:0), lipid particle
   H2O + diglyceride (1-26:0, 2-16:0) => H+ + cerotic acid + 1-monoglyceride (16:0)  (lipid particle)
   Genes: TGL3

4296. fatty-acid--CoA ligase (cerotic acid), lipid particle
   CoA + ATP + cerotic acid => diphosphate + AMP + hexacosanoyl-CoA  (lipid particle)
   Genes: FAT1

4297. fatty-acid--CoA ligase (cerotic acid), lipid particle
   diphosphate + AMP + hexacosanoyl-CoA => CoA + ATP + cerotic acid  (lipid particle)
   Genes: FAT1

4298. r_0271_1_complex_formation
   YLR307W_folding => r_0271_1_complex  (cytoplasm)

4299. r_0271_2_complex_formation
   YLR308W_folding => r_0271_2_complex  (cytoplasm)

4300. r_0304_complex_formation
   2 YDR044W_folding => r_0304_complex  (cytoplasm)

4301. r_0481_1_complex_formation
   YCL035C_folding + 2 YPL091W_folding => r_0481_1_complex  (cytoplasm)

4302. r_0481_3_complex_formation
   2 YPL091W_folding + YDR513W_folding => r_0481_3_complex  (cytoplasm)

4303. r_0483_3_fwd_complex_formation
   YCL035C_folding => r_0483_3_fwd_complex  (cytoplasm)

4304. r_0483_3_rvs_complex_formation
   YCL035C_folding => r_0483_3_rvs_complex  (cytoplasm)

4305. r_0483_4_fwd_complex_formation
   YDR513W_folding => r_0483_4_fwd_complex  (cytoplasm)

4306. r_0483_4_rvs_complex_formation
   YDR513W_folding => r_0483_4_rvs_complex  (cytoplasm)

4307. r_0483_5_fwd_complex_formation
   YIR037W_folding => r_0483_5_fwd_complex  (cytoplasm)

4308. r_0483_5_rvs_complex_formation
   YIR037W_folding => r_0483_5_rvs_complex  (cytoplasm)

4309. r_0974_1_complex_formation
   2 YER070W_folding => r_0974_1_complex  (cytoplasm)

4310. r_0974_3_complex_formation
   2 YIL066C_folding => r_0974_3_complex  (cytoplasm)

4311. r_0975_1_complex_formation
   2 YER070W_folding => r_0975_1_complex  (cytoplasm)

4312. r_0975_3_complex_formation
   2 YIL066C_folding => r_0975_3_complex  (cytoplasm)

4313. r_0976_1_complex_formation
   2 YER070W_folding => r_0976_1_complex  (cytoplasm)

4314. r_0976_3_complex_formation
   2 YIL066C_folding => r_0976_3_complex  (cytoplasm)

4315. r_0977_1_complex_formation
   2 YER070W_folding => r_0977_1_complex  (cytoplasm)

4316. r_0977_3_complex_formation
   2 YIL066C_folding => r_0977_3_complex  (cytoplasm)

4317. r_0978_1_complex_formation
   2 YER070W_folding => r_0978_1_complex  (cytoplasm)

4318. r_0978_3_complex_formation
   2 YIL066C_folding => r_0978_3_complex  (cytoplasm)

4319. r_0979_1_complex_formation
   2 YER070W_folding => r_0979_1_complex  (cytoplasm)

4320. r_0979_3_complex_formation
   2 YIL066C_folding => r_0979_3_complex  (cytoplasm)

4321. r_1038_3_complex_formation
   2 YDR353W_folding => r_1038_3_complex  (cytoplasm)

4322. r_1236_fwd_complex_formation
   YKL188C_folding + YPL147W_folding => r_1236_fwd_complex  (cytoplasm)

4323. r_1236_rvs_complex_formation
   YKL188C_folding + YPL147W_folding => r_1236_rvs_complex  (cytoplasm)